Pathway: Glycerolipid metabolism - Sphingobium sp. AntQ-1
KEGG pathway spag00561
Organism: Sphingobium sp. AntQ-1 (Prokaryotes > Bacteria > Alphaproteobacteria > Sphingobium)
Derived from the reference map by orthology, which does not show that the pathway is active here.
Only part of this genome's gene assignments is listed here.
Class: Metabolism > Lipid metabolism

## Reactions
Glycerol => sn-Glycerol 3-phosphate. ATP + Glycerol <=> ADP + sn-Glycerol 3-phosphate (R00847, EC 2.7.1.30). Catalysed by glycerol kinase: glpK (sphantq_02362).
Acyl phosphate + sn-Glycerol 3-phosphate => 1-Acyl-sn-glycerol 3-phosphate. Acyl phosphate + sn-Glycerol 3-phosphate <=> 1-Acyl-sn-glycerol 3-phosphate + Orthophosphate (R12241, EC 2.3.1.275). Catalysed by acyl phosphate:glycerol-3-phosphate acyltransferase: plsY (sphantq_00069).
1,2-Diacyl-sn-glycerol => 1,2-Diacyl-3-alpha-D-glucosyl-sn-glycerol. UDP-glucose + 1,2-Diacyl-sn-glycerol <=> UDP + 1,2-Diacyl-3-alpha-D-glucosyl-sn-glycerol (R10850, EC 2.4.1.337). Catalysed by 1,2-diacylglycerol 3-alpha-glucosyltransferase/glucuronosyltransferase: mgtA_2 (sphantq_03179).
D-Glyceraldehyde <=> D-Glycerate. D-Glyceraldehyde + NAD+ + H2O <=> D-Glycerate + NADH + H+ (R01752, EC 1.2.1.3). Catalysed by aldehyde dehydrogenase (NAD+): betB (sphantq_03240), puuC (sphantq_03963), geoB (sphantq_04024).
Glycerol <=> D-Glyceraldehyde. Glycerol + NADP+ <=> D-Glyceraldehyde + NADPH + H+ (R01041, EC 1.1.1.2). Catalysed by alcohol dehydrogenase (NADP+): yahK (sphantq_03697).
Acyl-[acyl-carrier protein] => Acyl phosphate. Acyl-[acyl-carrier protein] + Orthophosphate <=> Acyl phosphate + Acyl-carrier protein (R12240, EC 2.3.1.274). Catalysed by phosphate acyltransferase: plsX (sphantq_01815).
